bin59.mdl (vicru93/Community-scale-metabolic-modelling-in-AD): Glyoxylate and dicarboxylate metabolism
Organism: an organism or community that the file does not name
7 reactions and 11 genes.
The model file names no subsystems; reactions are grouped by the subsystem or pathway that their identifiers have in BiGG, VMH, KEGG or MetaCyc, so a group may be only a fragment of its pathway.

1. (R)-Glycerate:NAD+ oxidoreductase, EC 1.1.1.60
   NAD + Glycerate ⇌ NADH + H+ + Tartronate semialdehyde  (cytosol)
   Genes: bin59.fa_assembly.RAST.CDS.1765 and bin59.fa_assembly.RAST.CDS.1765_mRNA

2. (R)-Glycerate:NADP+ oxidoreductase, EC 1.1.1.60
   NADP + Glycerate ⇌ NADPH + H+ + Tartronate semialdehyde  (cytosol)
   Genes: bin59.fa_assembly.RAST.CDS.1765 and bin59.fa_assembly.RAST.CDS.1765_mRNA

3. (R,R)-tartrate hydro-lyase (oxaloacetate-forming), EC 4.2.1.32
   Tartrate → H2O + Oxaloacetate  (cytosol)
   Genes: bin59.fa_assembly.RAST.CDS.797 and bin59.fa_assembly.RAST.CDS.796

4. 4-hydroxy-2-oxoglutarate glyoxylate-lyase (pyruvate-forming), EC 4.1.3.16, 4.1.3.42
   4-Hydroxy-2-oxoglutarate ⇌ Pyruvate + Glyoxalate  (cytosol)
   Genes: bin59.fa_assembly.RAST.CDS.634

5. aldehyde dehydrogenase (glyoxylate, NAD)
   H2O + NAD + Glyoxalate ⇌ NADH + 2 H+ + Oxalate  (cytosol)
   Genes: bin59.fa_assembly.RAST.CDS.1799_mRNA and bin59.fa_assembly.RAST.CDS.1799

6. Formate:NAD+ oxidoreductase, EC 1.17.1.9, 1.2.1.2
   NAD + Formate → NADH + CO2  (cytosol)
   Genes: bin59.fa_assembly.RAST.CDS.1184 and bin59.fa_assembly.RAST.CDS.1184_mRNA

7. 2-Phosphoglycolate phosphohydrolase, EC 3.1.3.18
   H2O + 2-Phosphoglycolate → Phosphate + Glycolate  (cytosol)
   Genes: bin59.fa_assembly.RAST.CDS.920_mRNA and bin59.fa_assembly.RAST.CDS.920

Genes: bin59.fa_assembly.RAST.CDS.1765, bin59.fa_assembly.RAST.CDS.1765_mRNA, bin59.fa_assembly.RAST.CDS.797, bin59.fa_assembly.RAST.CDS.796, bin59.fa_assembly.RAST.CDS.1799_mRNA, bin59.fa_assembly.RAST.CDS.1799, bin59.fa_assembly.RAST.CDS.634, bin59.fa_assembly.RAST.CDS.1184, bin59.fa_assembly.RAST.CDS.1184_mRNA, bin59.fa_assembly.RAST.CDS.920_mRNA, bin59.fa_assembly.RAST.CDS.920